One subsystem of 645463.3.PATRIC.KEGGprot.bhi (csbl/cdifficile_diet_interactions), a genome-scale metabolic model of an organism or community that the file does not name: 16 reactions and 35 genes.
The model file names no subsystems; reactions are grouped by the subsystem or pathway that their identifiers have in BiGG, VMH, KEGG or MetaCyc, so a group may be only a fragment of its pathway.
Gene identifiers with a prefix, such as bcoh:BC6307_05690, appear to be sequence matches in KEGG and can belong to other species.

- Sucrose + H2O <-> FRUCTOSE + ALPHA-D-GLUCOSE in the cytosol. R06088 (EC 3.2.1.20, 3.2.1.26, 3.2.1.48), encoded by bcoh:BC6307_05690 or cdc:CD196_0424 or bif:N288_07385.
- maltose-6-phosphate + H2O <-> ALPHA-D-GLUCOSE + 6-O-phosphonato-alpha-D-glucopyranose in the cytosol. Maltose-6'-phosphate 6-phosphoglucohydrolase (EC 3.2.1.122), encoded by cdf:CD630_08640 or elp:P12B_c3817 or cdc:CD196_2847 or cdc:CD196_2354 or pdc:CDIF630_01494.
- H2O + Trehalose 6-phosphate <-> ALPHA-D-GLUCOSE + 6-O-phosphonato-alpha-D-glucopyranose in the cytosol. Alpha,Alpha-Trehalose-6-Phosphate Phosphoglucohydrolase (EC 3.2.1.122), encoded by cdf:CD630_08640 or elp:P12B_c3817 or cdc:CD196_2847 or cdc:CD196_2354 or pdc:CDIF630_01494 or cdc:CD196_2883.
- H2O + Maltose <-> 2 ALPHA-D-GLUCOSE in the cytosol. maltose glucohydrolase (EC 3.2.1.20), encoded by cdc:CD196_0424 or bif:N288_07385.
- beta-D-Glucose 1-phosphate + ALPHA-D-GLUCOSE -> Phosphate + Maltose in the cytosol. Maltose:phosphate 1-beta-D-glucosyltransferase (EC 2.4.1.8), encoded by cdc:CD196_2051.
- Maltose + Protein N-pros-phosphohistidine <-> maltose-6-phosphate + Protein histidine in the cytosol. Protein-N(pai)-phosphohistidine:sugar N(pai)-phosphotransferase (EC 2.7.1.69), encoded by cdc:CD196_2848 or cdc:CD196_2845 or cdf:CD630_30300 or cdc:CD196_2894 or cdc:CD196_2815 or cdc:CD196_2357 or cdf:CD630_25100 or cdc:CD196_1199.
- TRHL + Protein N-pros-phosphohistidine <-> Trehalose 6-phosphate + Protein histidine in the cytosol. rxn11965 (EC 2.7.1.69), encoded by cpas:Clopa_0496 or cdc:CD196_2845 or cdc:CD196_2894 or cdc:CD196_2815 or cdc:CD196_2357 or cpat:CLPA_c03700.
- Sucrose + Protein N-pros-phosphohistidine <-> 6-Phosphosucrose + Protein histidine in the cytosol. R06212 (EC 2.7.1.69), encoded by emu:EMQU_2609 or wjo:FOL01_1160 or cdc:CD196_0425 or rum:CK1_30570.
- 6-Phosphosucrose + H2O <-> D-Fructose + D-glucose-6-phosphate in the cytosol. Beta-Fructofuranosidase (EC 3.2.1.26), encoded by bcoh:BC6307_05690.
- beta-D-Glucose 1-phosphate + ALPHA-D-GLUCOSE -> Phosphate + TRHL in the cytosol. Alpha,Alpha-Trehalose:Orthophosphate Beta-D-Glucosyltransferase (EC 2.4.1.64), encoded by cdc:CD196_2926.
- ATP + FRUCTOSE <-> ADP + H+ + 6-O-phosphonato-beta-D-fructofuranose in the cytosol. Hexokinase (EC 2.7.1.1, 2.7.1.4), encoded by cdc:CD196_1726.
- ATP + Glucose-1-phosphate -> ADPglucose + PPi in the cytosol. Adenosine Diphosphate Glucose Pyrophosphorylase (EC 2.7.7.27), encoded by cdc:CD196_0832 or cdc:CD196_0833.
- beta-D-Glucose 1-phosphate <-> beta-D-Glucose 6-phosphate in the cytosol. beta-D-Glucose 1-phosphate 1,6-phosphomutase (EC 5.4.2.6), encoded by cdf:CD630_21890 or cbe:Cbei_1772 or cdc:CD196_2925.
- Amylose + Glucose-1-phosphate <-> Starch + Phosphate in the cytosol. 1,4-alpha-D-Glucan:orthophosphate alpha-D-glucosyltransferase (EC 2.4.1.1), encoded by theu:HPC62_18380 or cdc:CD196_0835.
- D-Glucoside + H2O <-> ROH + D-Glucose in the cytosol. D-Glucoside glucohydrolase (EC 3.2.1.21), encoded by now:GBF35_11770 or noa:BKM31_32915.
- CELB + H2O <-> 2 beta-D-Glucose in the cytosol. Cellobiose Glucohydrolase (EC 3.2.1.21), encoded by now:GBF35_11770 or noa:BKM31_32915.

Genes: cpas:Clopa_0496, cdc:CD196_2845, cdc:CD196_2894, cdc:CD196_2815, cdc:CD196_2357, cpat:CLPA_c03700, bcoh:BC6307_05690, cdc:CD196_0424, bif:N288_07385, cdf:CD630_08640, elp:P12B_c3817, cdc:CD196_2847, cdc:CD196_2354, pdc:CDIF630_01494, cdc:CD196_2883, emu:EMQU_2609, wjo:FOL01_1160, cdc:CD196_0425, rum:CK1_30570, cdc:CD196_0832, cdc:CD196_0833, cdc:CD196_2848, cdf:CD630_30300, cdf:CD630_25100, cdc:CD196_1199, cdf:CD630_21890, cbe:Cbei_1772, cdc:CD196_2925, cdc:CD196_1726, theu:HPC62_18380, cdc:CD196_0835, cdc:CD196_2051, now:GBF35_11770, noa:BKM31_32915, cdc:CD196_2926

Subsystem: Starch and sucrose metabolism